Folate biosynthesis - Burkholderia thailandensis 2002721723
KEGG pathway btq00790
Organism: Burkholderia thailandensis 2002721723 (Prokaryotes > Bacteria > Betaproteobacteria > Burkholderia)
Projected from a reference pathway through KEGG orthologs, so not all of it need apply to this organism.
Class: Metabolism > Metabolism of cofactors and vitamins

## Tetrahydrofolate biosynthesis, GTP => THF (module M00126, complete in this genome)
(1) GTP => Formamidopyrimidine nucleoside triphosphate. GTP + H2O <=> Formamidopyrimidine nucleoside triphosphate (R00428, EC 3.5.4.16). Catalysed by GTP cyclohydrolase IA: folE (BTQ_3332); GTP cyclohydrolase IB: folE2 (BTQ_3908).
(2) Formamidopyrimidine nucleoside triphosphate => 2,5-Diaminopyrimidine nucleoside triphosphate. Formamidopyrimidine nucleoside triphosphate + H2O <=> 2,5-Diaminopyrimidine nucleoside triphosphate + Formate (R05046, EC 3.5.4.16). Catalysed by GTP cyclohydrolase IA: folE; GTP cyclohydrolase IB: folE2.
(3) 2,5-Diaminopyrimidine nucleoside triphosphate <=> 2,5-Diamino-6-(5'-triphosphoryl-3',4'-trihydroxy-2'-oxopentyl)-amino-4-oxopyrimidine (R05048, EC 3.5.4.16). Catalysed by GTP cyclohydrolase IA: folE; GTP cyclohydrolase IB: folE2.
(4) 2,5-Diamino-6-(5'-triphosphoryl-3',4'-trihydroxy-2'-oxopentyl)-amino-4-oxopyrimidine => 7,8-Dihydroneopterin 3'-triphosphate. 7,8-Dihydroneopterin 3'-triphosphate + H2O <=> 2,5-Diamino-6-(5'-triphosphoryl-3',4'-trihydroxy-2'-oxopentyl)-amino-4-oxopyrimidine (R04639, EC 3.5.4.16). Catalysed by GTP cyclohydrolase IA: folE; GTP cyclohydrolase IB: folE2.
(5) 7,8-Dihydroneopterin 3'-triphosphate => Dihydroneopterin phosphate. 7,8-Dihydroneopterin 3'-triphosphate + H2O <=> Dihydroneopterin phosphate + Diphosphate (R04638, EC 3.6.1.67). Catalysed by dihydroneopterin triphosphate diphosphatase: BTQ_583.
(6) Dihydroneopterin phosphate => 7,8-Dihydroneopterin. Reaction R04621. No gene is listed for this step.
* Alternative to steps 5-6: 7,8-Dihydroneopterin 3'-triphosphate => 7,8-Dihydroneopterin. 7,8-Dihydroneopterin 3'-triphosphate + 3 H2O <=> 7,8-Dihydroneopterin + 3 Orthophosphate (R04620, EC 3.1.3.1). Catalysed by alkaline phosphatase: BTQ_354, BTQ_355.
(7) 7,8-Dihydroneopterin => 6-(Hydroxymethyl)-7,8-dihydropterin. 7,8-Dihydroneopterin <=> Glycolaldehyde + 6-(Hydroxymethyl)-7,8-dihydropterin (R03504, EC 4.1.2.25). Catalysed by 7,8-dihydroneopterin aldolase/epimerase/oxygenase: BTQ_316, BTQ_4294.
(8) 6-(Hydroxymethyl)-7,8-dihydropterin => 6-Hydroxymethyl-7,8-dihydropterin diphosphate. ATP + 6-(Hydroxymethyl)-7,8-dihydropterin <=> AMP + 6-Hydroxymethyl-7,8-dihydropterin diphosphate (R03503, EC 2.7.6.3). Catalysed by 2-amino-4-hydroxy-6-hydroxymethyldihydropteridine diphosphokinase: folK (BTQ_2621).
(9) From the product of step 7: 6-(Hydroxymethyl)-7,8-dihydropterin => Dihydropteroate. 6-(Hydroxymethyl)-7,8-dihydropterin + 4-Aminobenzoate <=> Dihydropteroate + H2O (R03066, EC 2.5.1.15). Catalysed by dihydropteroate synthase: folP (BTQ_1244).
(10) From the product of step 8: 6-Hydroxymethyl-7,8-dihydropterin diphosphate => Dihydropteroate. 6-Hydroxymethyl-7,8-dihydropterin diphosphate + 4-Aminobenzoate <=> Diphosphate + Dihydropteroate (R03067, EC 2.5.1.15). Catalysed by dihydropteroate synthase: folP.
(11) Dihydropteroate => Dihydrofolate. ATP + Dihydropteroate + L-Glutamate <=> ADP + Orthophosphate + Dihydrofolate (R02237, EC 6.3.2.12, 6.3.2.17). Catalysed by dihydrofolate synthase / folylpolyglutamate synthase: folC (BTQ_3975).
(12) Dihydrofolate <=> Tetrahydrofolate. Tetrahydrofolate + NAD+ <=> Dihydrofolate + NADH + H+ (R00936, EC 1.5.1.3). Catalysed by dihydrofolate reductase: BTQ_2245. Alternatively: Tetrahydrofolate + NADP+ <=> Dihydrofolate + NADPH + H+ (R00939, EC 1.5.1.3). Catalysed by dihydrofolate reductase: BTQ_2245.

## PreQ1 biosynthesis, GTP => 7-Aminomethyl-7-deazaguanine (module M00988, complete in this genome)
(1) GTP => Formamidopyrimidine nucleoside triphosphate. Reaction R00428 (folE, folE2), as in step 1 of module M00126.
(2) Formamidopyrimidine nucleoside triphosphate => 2,5-Diaminopyrimidine nucleoside triphosphate. Reaction R05046 (folE, folE2), as in step 2 of module M00126.
(3) 2,5-Diaminopyrimidine nucleoside triphosphate => 2,5-Diamino-6-(5'-triphosphoryl-3',4'-trihydroxy-2'-oxopentyl)-amino-4-oxopyrimidine. Reaction R05048 (folE, folE2), as in step 3 of module M00126.
(4) 2,5-Diamino-6-(5'-triphosphoryl-3',4'-trihydroxy-2'-oxopentyl)-amino-4-oxopyrimidine => 7,8-Dihydroneopterin 3'-triphosphate. Reaction R04639 (folE, folE2), as in step 4 of module M00126.
(5) 7,8-Dihydroneopterin 3'-triphosphate => 6-Carboxy-5,6,7,8-tetrahydropterin. 7,8-Dihydroneopterin 3'-triphosphate + H2O <=> 6-Carboxy-5,6,7,8-tetrahydropterin + Acetaldehyde + Triphosphate (R09959, EC 4.1.2.50). Catalysed by 6-pyruvoyltetrahydropterin/6-carboxytetrahydropterin synthase: queD (BTQ_165).
(6) 6-Carboxy-5,6,7,8-tetrahydropterin => 7-Carboxy-7-carbaguanine. 6-Carboxy-5,6,7,8-tetrahydropterin <=> 7-Carboxy-7-carbaguanine + Ammonia (R10002, EC 4.3.99.3). Catalysed by 7-carboxy-7-deazaguanine synthase: BTQ_163.
(7) 7-Carboxy-7-carbaguanine => 7-Cyano-7-carbaguanine. 2 ATP + Ammonia + 7-Carboxy-7-carbaguanine <=> 2 AMP + 2 Diphosphate + 7-Cyano-7-carbaguanine (R09978, EC 6.3.4.20). Catalysed by 7-cyano-7-deazaguanine synthase: queC (BTQ_162).
(8) 7-Cyano-7-carbaguanine => 7-Aminomethyl-7-carbaguanine. 7-Aminomethyl-7-carbaguanine + 2 NADP+ <=> 7-Cyano-7-carbaguanine + 2 NADPH + 2 H+ (R07605, EC 1.7.1.13). Catalysed by 7-cyano-7-deazaguanine reductase: queF (BTQ_570).

## Molybdenum cofactor biosynthesis, GTP => molybdenum cofactor (module M00880, complete in this genome)
(1) GTP => (8S)-3',8-Cyclo-7,8-dihydroguanosine 5'-triphosphate. GTP + S-Adenosyl-L-methionine + Reduced acceptor <=> (8S)-3',8-Cyclo-7,8-dihydroguanosine 5'-triphosphate + 5'-Deoxyadenosine + L-Methionine + Acceptor (R09394, EC 4.1.99.22). Catalysed by GTP 3',8-cyclase: moaA (BTQ_2215).
(2) (8S)-3',8-Cyclo-7,8-dihydroguanosine 5'-triphosphate => Precursor Z. (8S)-3',8-Cyclo-7,8-dihydroguanosine 5'-triphosphate + H2O <=> Precursor Z + Diphosphate (R11372, EC 4.6.1.17). Catalysed by cyclic pyranopterin monophosphate synthase: moaC (BTQ_671).
(3) Precursor Z => Molybdopterin. Precursor Z + 2 Thiocarboxy-[sulfur-carrier protein] <=> Molybdopterin + 2 Sulfur-carrier protein (R09395, EC 2.8.1.12). Catalysed by molybdopterin synthase catalytic subunit: BTQ_1716.
(4) Molybdopterin => Adenylated molybdopterin. ATP + Molybdopterin <=> Diphosphate + Adenylated molybdopterin (R09726, EC 2.7.7.75). Catalysed by molybdopterin adenylyltransferase: BTQ_2248.
(5) Adenylated molybdopterin => Molybdoenzyme molybdenum cofactor. Adenylated molybdopterin + Molybdate <=> Molybdoenzyme molybdenum cofactor + AMP + H2O (R09735, EC 2.10.1.1). Catalysed by molybdopterin molybdotransferase: BTQ_2217, BTQ_1718.

## Further reactions
* GTP => 2,5-Diamino-6-(5-phospho-D-ribosylamino)pyrimidin-4(3H)-one. GTP + 4 H2O <=> Formate + 2,5-Diamino-6-(5-phospho-D-ribosylamino)pyrimidin-4(3H)-one + 2 Orthophosphate (R00425, EC 3.5.4.25). Catalysed by GTP cyclohydrolase II: ribA (BTQ_4800), BTQ_4569; 3,4-dihydroxy 2-butanone 4-phosphate synthase / GTP cyclohydrolase II: ribB (BTQ_2390).
* 7,8-Dihydroneopterin 3'-triphosphate => 6-Pyruvoyltetrahydropterin. 7,8-Dihydroneopterin 3'-triphosphate <=> 6-Pyruvoyltetrahydropterin + Triphosphate (R04286, EC 4.2.3.12). Catalysed by 6-pyruvoyltetrahydropterin/6-carboxytetrahydropterin synthase: queD.
* 7,8-Dihydroneopterin => 7,8-Dihydroxanthopterin. 7,8-Dihydroneopterin + Oxygen <=> 7,8-Dihydroxanthopterin + Formate + Glycolaldehyde (R11037, EC 1.13.11.81). Catalysed by 7,8-dihydroneopterin aldolase/epimerase/oxygenase: BTQ_316, BTQ_4294.
* 7,8-Dihydroneopterin <=> 7,8-Dihydromonapterin (R11073, EC 5.1.99.8). Catalysed by 7,8-dihydroneopterin aldolase/epimerase/oxygenase: BTQ_316, BTQ_4294.
* Dihydrofolate <=> Folate. Dihydrofolate + NAD+ <=> Folate + NADH + H+ (R02235, EC 1.5.1.3). Catalysed by dihydrofolate reductase: BTQ_2245.
* Folate => Tetrahydrofolate. Tetrahydrofolate + 2 NAD+ <=> Folate + 2 NADH + 2 H+ (R00937, EC 1.5.1.3). Catalysed by dihydrofolate reductase: BTQ_2245.
* Tetrahydrofolate <=> THF-L-glutamate. ATP + Tetrahydrofolate + L-Glutamate <=> ADP + Orthophosphate + THF-L-glutamate (R00942, EC 6.3.2.17). Catalysed by dihydrofolate synthase / folylpolyglutamate synthase: folC.
* Folate => Tetrahydrofolate. Tetrahydrofolate + 2 NADP+ <=> Folate + 2 NADPH + 2 H+ (R00940, EC 1.5.1.3). Catalysed by dihydrofolate reductase: BTQ_2245.
* Dihydrofolate <=> Folate. Dihydrofolate + NADP+ <=> Folate + NADPH + H+ (R02236, EC 1.5.1.3). Catalysed by dihydrofolate reductase: BTQ_2245.
* Tetrahydrobiopterin => 4a-Hydroxytetrahydrobiopterin. L-Phenylalanine + Tetrahydrobiopterin + Oxygen <=> L-Tyrosine + 4a-Hydroxytetrahydrobiopterin (R07211, EC 1.14.16.1). Catalysed by phenylalanine-4-hydroxylase: phhA (BTQ_11).
* 4a-Hydroxytetrahydrobiopterin => Dihydrobiopterin. 4a-Hydroxytetrahydrobiopterin <=> Dihydrobiopterin + H2O (R04734, EC 4.2.1.96). Catalysed by 4a-hydroxytetrahydrobiopterin dehydratase: pcbD1 (BTQ_12).
* 7,8-Dihydrobiopterin => Tetrahydrobiopterin. Tetrahydrobiopterin + NADP+ <=> 7,8-Dihydrobiopterin + NADPH + H+ (R11765, EC 1.5.1.3, 1.5.1.33). Catalysed by dihydrofolate reductase: BTQ_2245; pteridine reductase: BTQ_3331.
* Molybdoenzyme molybdenum cofactor => Guanylyl molybdenum cofactor. Molybdoenzyme molybdenum cofactor + GTP <=> Guanylyl molybdenum cofactor + Diphosphate (R11581, EC 2.7.7.77). Catalysed by molybdenum cofactor guanylyltransferase: mobA (BTQ_2216).
* Molybdoenzyme molybdenum cofactor => Cytidylyl molybdenum cofactor. Molybdoenzyme molybdenum cofactor + CTP <=> Cytidylyl molybdenum cofactor + Diphosphate (R11582, EC 2.7.7.76). Catalysed by molybdenum cofactor cytidylyltransferase: BTQ_4484.
* Chorismate => 4-Amino-4-deoxychorismate. Chorismate + L-Glutamine <=> 4-Amino-4-deoxychorismate + L-Glutamate (R01716, EC 2.6.1.85). Catalysed by para-aminobenzoate synthetase / 4-amino-4-deoxychorismate lyase: pabB (BTQ_2624).
* 4-Amino-4-deoxychorismate => 4-Aminobenzoate. 4-Amino-4-deoxychorismate <=> 4-Aminobenzoate + Pyruvate (R05553, EC 4.1.3.38). Catalysed by para-aminobenzoate synthetase / 4-amino-4-deoxychorismate lyase: pabB.
* Biopterin => Tetrahydrobiopterin. Tetrahydrobiopterin + 2 NADP+ <=> Biopterin + 2 NADPH + 2 H+ (R01812, EC 1.5.1.33). Catalysed by pteridine reductase: BTQ_3331.
* Biopterin => 7,8-Dihydrobiopterin. 7,8-Dihydrobiopterin + NADP+ <=> Biopterin + NADPH + H+ (R12644, EC 1.5.1.33). Catalysed by pteridine reductase: BTQ_3331.
* THF-polyglutamate <=> THF-polyglutamate. ATP + THF-polyglutamate(n) + L-Glutamate <=> ADP + Orthophosphate + THF-polyglutamate(n+1) (R04241, EC 6.3.2.17). Catalysed by dihydrofolate synthase / folylpolyglutamate synthase: folC.

## Modules complete in this genome
* Tetrahydrofolate biosynthesis, GTP => THF (M00126)
* Molybdenum cofactor biosynthesis, GTP => molybdenum cofactor (M00880)
* PreQ1 biosynthesis, GTP => 7-Aminomethyl-7-deazaguanine (M00988)
